Organism: Homo sapiens
Category: Metabolic

Description
A triglyceride (TG, triacylglycerol, TAG, or triacylglyceride) is an ester derived from glycerol and three fatty acids. Triglycerides are the main constituents of body fat in humans and other animals, as well as vegetable fat. They are also present in the blood to enable the bidirectional transference of adipose fat and blood glucose from the liver, and are a major component of human skin oils. (Wikipedia) De novo biosynthesis of triglycerides is also known as the phosphatidic acid pathway, and it is mainly associated with the liver and adipose tissue. All membrane-localized enzymes are coloured dark green in the image. First, dihydroxyacetone phosphate (or glycerone phosphate) from glycolysis is used by the cytosolic enzyme glycerol-3-phosphate dehydrogenase [NAD(+)] to synthesize sn-glycerol 3-phosphate. Second, the mitochondrial outer membrane enzyme glycerol-3-phosphate acyltransferase esterifies an acyl-group to the sn-1 position of sn-glycerol 3-phosphate to form 1-acyl-sn-glycerol 3-phosphate (lysophosphatidic acid or LPA). The next three steps are localized to the endoplasmic reticulum membrane. The enzyme 1-acyl-sn-glycerol-3-phosphate acyltransferase converts LPA into phosphatidic acid (1,2-diacyl-sn-glycerol 3-phosphate) by esterifying an acyl-group to the sn-2 position of the glycerol backbone. Next, magnesium-dependent phosphatidate phosphatase catalyzes the conversion of phosphatidic acid into diacylglycerol. Last, the enzyme diacylglycerol O-acyltransferase synthesizes triacylglycerol from diacylglycerol and a fatty acyl-CoA.

Proteins
Glycerol-3-phosphate acyltransferase 1, mitochondrial (GPAM, Q9HCL2); Glycerol-3-phosphate dehydrogenase [NAD(+)], cytoplasmic (GPD1, P21695); 1-acyl-sn-glycerol-3-phosphate acyltransferase alpha (AGPAT1, Q99943); Diacylglycerol O-acyltransferase 1 (DGAT1, O75907); Phosphatidate phosphatase LPIN1 (LPIN1, Q14693)

Metabolites
Anteisotridecanoyl-CoA; Coenzyme A; DG(10:0/a-13:0/0:0); Decanoyl-CoA; Dihydroxyacetone phosphate; Glycerol 3-phosphate; Hydrogen Ion; LPA(10:0/0:0); NAD; NADH; Octanoyl-CoA; PA(10:0/a-13:0); Phosphate; TG(10:0/a-13:0/8:0); Water

Steps
1. NADH + Dihydroxyacetone phosphate + Hydrogen Ion => NAD + Glycerol 3-phosphate; catalyst: Glycerol-3-phosphate dehydrogenase [NAD(+)], cytoplasmic (GPD1)
2. Decanoyl-CoA + Glycerol 3-phosphate => Coenzyme A + LPA(10:0/0:0); catalyst: Glycerol-3-phosphate acyltransferase 1, mitochondrial (GPAM)
3. Anteisotridecanoyl-CoA + LPA(10:0/0:0) => Coenzyme A + PA(10:0/a-13:0); catalyst: 1-acyl-sn-glycerol-3-phosphate acyltransferase alpha (AGPAT1)
4. PA(10:0/a-13:0) + Water => DG(10:0/a-13:0/0:0) + Phosphate; catalyst: Phosphatidate phosphatase LPIN1 (LPIN1)
5. DG(10:0/a-13:0/0:0) + Octanoyl-CoA => Coenzyme A + TG(10:0/a-13:0/8:0); catalyst: Diacylglycerol O-acyltransferase 1 (DGAT1)

Linked pathways
Glycolysis via Dihydroxyacetone phosphate

References
PMID 18238778, PMID 21873652, PMID 16214399, PMID 8944226, PMID 24549054, PMID 7772607, PMID 14702039, PMID 17974005

Pathway: De Novo Triacylglycerol Biosynthesis TG(10:0/a-13:0/8:0) (SMP0031933, PW032832)